Tyrosine, Tryptophan, and Phenylalanine Metabolism in Nitrospira cf moscoviensis SBR1015
Subsystem of EMBL GEMs Nitrospira cf moscoviensis SBR1015, a genome-scale metabolic model of Nitrospira cf moscoviensis SBR1015. It holds 14 reactions and 16 genes.
The model file names no subsystems; reactions are grouped by the subsystem or pathway that their identifiers have in BiGG, VMH, KEGG or MetaCyc, so a group may be only a fragment of its pathway.

1. 3-deoxy-D-arabino-heptulosonate 7-phosphate synthetase (DDPA), EC 2.5.1.54
   D-Erythrose 4-phosphate + H2O + Phosphoenolpyruvate => 2-Dehydro-3-deoxy-D-arabino-heptonate 7-phosphate + Phosphate  (cytosol)
   Genes: WP_087473273.1 or WP_087473708.1

2. 3-dehydroquinate synthase (DHQS), EC 4.2.3.4
   2-Dehydro-3-deoxy-D-arabino-heptonate 7-phosphate => 3-Dehydroquinate + Phosphate  (cytosol)
   Genes: WP_087475773.1

3. 3-dehydroquinate dehydratase, irreversible (DHQTi), EC 4.2.1.10
   3-Dehydroquinate => 3-Dehydroshikimate + H2O  (cytosol)
   Genes: WP_087474731.1

4. Shikimate dehydrogenase (SHK3Dr), EC 1.1.1.282
   3-Dehydroshikimate + H+ + Nicotinamide adenine dinucleotide phosphate - reduced <=> Nicotinamide adenine dinucleotide phosphate + Shikimate  (cytosol)
   Genes: WP_087473293.1

5. Shikimate kinase (SHKK), EC 2.7.1.71
   ATP + Shikimate => ADP + H+ + Shikimate 5-phosphate  (cytosol)
   Genes: WP_087473294.1

6. 3-phosphoshikimate 1-carboxyvinyltransferase (PSCVT), EC 2.5.1.19
   Phosphoenolpyruvate + Shikimate 5-phosphate <=> 5-O-(1-Carboxyvinyl)-3-phosphoshikimate + Phosphate  (cytosol)
   Genes: WP_087473375.1

7. Chorismate synthase (CHORS), EC 4.2.3.5
   5-O-(1-Carboxyvinyl)-3-phosphoshikimate => Chorismate + Phosphate  (cytosol)
   Genes: WP_087475222.1

8. Chorismate mutase (CHORM), EC 5.4.99.5
   Chorismate => Prephenate  (cytosol)
   Genes: WP_087473271.1 or WP_087473273.1

9. Prephenate dehydrogenase (PPND), EC 1.3.1.12
   Nicotinamide adenine dinucleotide + Prephenate => 3-(4-Hydroxyphenyl)pyruvate + CO2 + Nicotinamide adenine dinucleotide - reduced  (cytosol)
   Genes: WP_087473274.1

10. Tyrosine transaminase (TYRTA), EC 2.6.1.1, 2.6.1.5, 2.6.1.57
   2-Oxoglutarate + L-Tyrosine <=> 3-(4-Hydroxyphenyl)pyruvate + L-Glutamate  (cytosol)
   Genes: WP_087473272.1 or WP_087474289.1 or WP_087474312.1 or WP_087474946.1

11. Phenylalanine transaminase (PHETA1), EC 2.6.1.9
   2-Oxoglutarate + L-Phenylalanine <=> L-Glutamate + Phenylpyruvate  (cytosol)
   Genes: WP_087473272.1 or WP_087474289.1 or WP_087474312.1 or WP_087474780.1 or WP_087474946.1

12. Indolepyruvate ferredoxin oxidoreductase (phenylpyvurate) (IOR2b)
   Coenzyme A + Phenylpyruvate + Ferredoxin (oxidized form 4:2) <=> CO2 + H+ + Phenylacetyl-CoA + Ferredoxin (reduced form 4:2)  (cytosol)

13. Prephenate dehydratase (PPNDH), EC 4.2.1.91
   H+ + Prephenate => CO2 + H2O + Phenylpyruvate  (cytosol)
   Genes: WP_087473271.1

14. Indole 3 pyruvate decarboxylase (INDPYRD), EC 4.1.1.74
   H+ + Indolepyruvate <=> CO2 + Indole 3 acetaldehyde  (cytosol)
   Genes: WP_087476347.1